A KEGG organism pathway
Organism: Porphyromonas sp. oral taxon 275 (Prokaryotes > Bacteria > Bacteroidota > Porphyromonas) (part 2 of 4)
Projected from a reference pathway through KEGG orthologs, so not all of it need apply to this organism.

[Reaction sequence 17 (genes listed for only part of it)]
Step 1: GTP <=> Formamidopyrimidine nucleoside triphosphate. Reaction R00428 (folE), as in step 1 of reaction sequence 5.
Step 2: Formamidopyrimidine nucleoside triphosphate <=> 2,5-Diaminopyrimidine nucleoside triphosphate. Reaction R05046 (folE), as in step 2 of reaction sequence 5.
Step 3: 2,5-Diaminopyrimidine nucleoside triphosphate <=> 2,5-Diamino-6-(5'-triphosphoryl-3',4'-trihydroxy-2'-oxopentyl)-amino-4-oxopyrimidine. Reaction R05048 (folE), as in step 3 of reaction sequence 5.
Step 4: 2,5-Diamino-6-(5'-triphosphoryl-3',4'-trihydroxy-2'-oxopentyl)-amino-4-oxopyrimidine <=> 7,8-Dihydroneopterin 3'-triphosphate. Reaction R04639 (folE), as in step 4 of reaction sequence 5.
Step 5: 7,8-Dihydroneopterin 3'-triphosphate <=> Dihydroneopterin phosphate. Reaction R04638. No gene is listed for this step.
Step 6: Dihydroneopterin phosphate <=> 7,8-Dihydroneopterin. Reaction R04621. No gene is listed for this step.
Step 7: 7,8-Dihydroneopterin <=> 6-(Hydroxymethyl)-7,8-dihydropterin. 7,8-Dihydroneopterin <=> Glycolaldehyde + 6-(Hydroxymethyl)-7,8-dihydropterin (R03504, EC 4.1.2.25). Catalysed by 7,8-dihydroneopterin aldolase/epimerase/oxygenase: folB (J4862_04620).
Step 8: 6-(Hydroxymethyl)-7,8-dihydropterin <=> 6-Hydroxymethyl-7,8-dihydropterin diphosphate. ATP + 6-(Hydroxymethyl)-7,8-dihydropterin <=> AMP + 6-Hydroxymethyl-7,8-dihydropterin diphosphate (R03503, EC 2.7.6.3). Catalysed by 2-amino-4-hydroxy-6-hydroxymethyldihydropteridine diphosphokinase: folK (J4862_02975).
Step 9: From the product of step 7: 6-(Hydroxymethyl)-7,8-dihydropterin <=> Dihydropteroate. 6-(Hydroxymethyl)-7,8-dihydropterin + 4-Aminobenzoate <=> Dihydropteroate + H2O (R03066, EC 2.5.1.15). Catalysed by dihydropteroate synthase: folP (J4862_04145).
Step 10: From the product of step 8: 6-Hydroxymethyl-7,8-dihydropterin diphosphate <=> Dihydropteroate. 6-Hydroxymethyl-7,8-dihydropterin diphosphate + 4-Aminobenzoate <=> Diphosphate + Dihydropteroate (R03067, EC 2.5.1.15). Catalysed by dihydropteroate synthase: folP.
Step 11: Dihydropteroate <=> Dihydrofolate. ATP + Dihydropteroate + L-Glutamate <=> ADP + Orthophosphate + Dihydrofolate (R02237, EC 6.3.2.12, 6.3.2.17). Catalysed by dihydrofolate synthase / folylpolyglutamate synthase: J4862_03320.
Step 12: Dihydrofolate <=> Tetrahydrofolate. Tetrahydrofolate + NAD+ <=> Dihydrofolate + NADH + H+ (R00936, EC 1.5.1.3). Catalysed by dihydrofolate reductase: J4862_05690. Alternatively: Tetrahydrofolate + NADP+ <=> Dihydrofolate + NADPH + H+ (R00939, EC 1.5.1.3). Catalysed by dihydrofolate reductase: J4862_05690.

[Reaction sequence 18 (genes listed for only part of it)]
Step 1: beta-D-Glucose 6-phosphate <=> D-Glucono-1,5-lactone 6-phosphate. Reaction R02736 (zwf), as in step 1 of reaction sequence 7. Alternatively: Reaction R10907 (zwf), as in step 1 of reaction sequence 7.
Step 2: D-Glucono-1,5-lactone 6-phosphate <=> 6-Phospho-D-gluconate. Reaction R02035 (pgl), as in step 2 of reaction sequence 7.
Step 3: 6-Phospho-D-gluconate <=> D-Ribulose 5-phosphate. Reaction R01528 (gnd), as in step 3 of reaction sequence 7. Alternatively: Reaction R10221 (gnd), as in step 3 of reaction sequence 7.
Step 4: D-Ribulose 5-phosphate <=> D-Xylulose 5-phosphate (R01529, EC 5.1.3.1). Catalysed by ribulose-phosphate 3-epimerase: J4862_08690.
Step 5: From the product of step 3: D-Ribulose 5-phosphate <=> D-Ribose 5-phosphate. D-Ribose 5-phosphate <=> D-Ribulose 5-phosphate (R01056, EC 5.3.1.6). Catalysed by ribose 5-phosphate isomerase B: rpiB (J4862_03260).
Step 6: D-Ribose 5-phosphate + D-Xylulose 5-phosphate <=> Sedoheptulose 7-phosphate + D-Glyceraldehyde 3-phosphate. Sedoheptulose 7-phosphate + D-Glyceraldehyde 3-phosphate <=> D-Ribose 5-phosphate + D-Xylulose 5-phosphate (R01641, EC 2.2.1.1). Catalysed by transketolase: J4862_03265.
Step 7: Sedoheptulose 7-phosphate + D-Glyceraldehyde 3-phosphate <=> D-Erythrose 4-phosphate + D-Fructose 6-phosphate. Reaction R08575. No gene is listed for this step.
Step 8: D-Erythrose 4-phosphate + D-Xylulose 5-phosphate <=> D-Fructose 6-phosphate + D-Glyceraldehyde 3-phosphate. D-Fructose 6-phosphate + D-Glyceraldehyde 3-phosphate <=> D-Erythrose 4-phosphate + D-Xylulose 5-phosphate (R01067, EC 2.2.1.1). Catalysed by transketolase: J4862_03265.
Step 9: D-Fructose 6-phosphate <=> alpha-D-Glucose 6-phosphate. Reaction R13199 (J4862_03845), as in step 2 of reaction sequence 2.
Step 10: alpha-D-Glucose 6-phosphate <=> beta-D-Glucose 6-phosphate (R02739, EC 5.3.1.9). Catalysed by glucose-6-phosphate isomerase: J4862_03845.

[Reaction sequence 19 (genes listed for only part of it)]
Step 1: 5-Phospho-alpha-D-ribose 1-diphosphate + L-Glutamine <=> 5-Phosphoribosylamine. 5-Phosphoribosylamine + Diphosphate + L-Glutamate <=> L-Glutamine + 5-Phospho-alpha-D-ribose 1-diphosphate + H2O (R01072, EC 2.4.2.14). Catalysed by amidophosphoribosyltransferase: J4862_01255.
Step 2: 5-Phosphoribosylamine <=> 5'-Phosphoribosylglycinamide. ATP + 5-Phosphoribosylamine + Glycine <=> ADP + Orthophosphate + 5'-Phosphoribosylglycinamide (R04144, EC 6.3.4.13). Catalysed by phosphoribosylamine---glycine ligase: purD (J4862_04725).
Step 3: 5'-Phosphoribosylglycinamide <=> 5'-Phosphoribosyl-N-formylglycinamide. 10-Formyltetrahydrofolate + 5'-Phosphoribosylglycinamide <=> Tetrahydrofolate + 5'-Phosphoribosyl-N-formylglycinamide (R04325, EC 2.1.2.2). Catalysed by phosphoribosylglycinamide formyltransferase 1: purN (J4862_08750).
Step 4: 5'-Phosphoribosyl-N-formylglycinamide <=> 2-(Formamido)-N1-(5'-phosphoribosyl)acetamidine. ATP + 5'-Phosphoribosyl-N-formylglycinamide + L-Glutamine + H2O <=> ADP + Orthophosphate + 2-(Formamido)-N1-(5'-phosphoribosyl)acetamidine + L-Glutamate (R04463, EC 6.3.5.3). Catalysed by phosphoribosylformylglycinamidine synthase: purL (J4862_07375).
Step 5: 2-(Formamido)-N1-(5'-phosphoribosyl)acetamidine <=> Aminoimidazole ribotide. ATP + 2-(Formamido)-N1-(5'-phosphoribosyl)acetamidine <=> ADP + Orthophosphate + Aminoimidazole ribotide (R04208, EC 6.3.3.1). Catalysed by phosphoribosylformylglycinamidine cyclo-ligase: J4862_01405.
Step 6: Aminoimidazole ribotide <=> 5-Carboxyamino-1-(5-phospho-D-ribosyl)imidazole. Reaction R07404. No gene is listed for this step.
Step 7: 5-Carboxyamino-1-(5-phospho-D-ribosyl)imidazole <=> 1-(5-Phospho-D-ribosyl)-5-amino-4-imidazolecarboxylate (R07405, EC 5.4.99.18). Catalysed by 5-(carboxyamino)imidazole ribonucleotide mutase: purE (J4862_03150).
Step 8: 1-(5-Phospho-D-ribosyl)-5-amino-4-imidazolecarboxylate <=> 1-(5'-Phosphoribosyl)-5-amino-4-(N-succinocarboxamide)-imidazole. ATP + 1-(5-Phospho-D-ribosyl)-5-amino-4-imidazolecarboxylate + L-Aspartate <=> ADP + Orthophosphate + 1-(5'-Phosphoribosyl)-5-amino-4-(N-succinocarboxamide)-imidazole (R04591, EC 6.3.2.6). Catalysed by phosphoribosylaminoimidazole-succinocarboxamide synthase: J4862_04810.
Step 9: 1-(5'-Phosphoribosyl)-5-amino-4-(N-succinocarboxamide)-imidazole <=> 1-(5'-Phosphoribosyl)-5-amino-4-imidazolecarboxamide. 1-(5'-Phosphoribosyl)-5-amino-4-(N-succinocarboxamide)-imidazole <=> Fumarate + 1-(5'-Phosphoribosyl)-5-amino-4-imidazolecarboxamide (R04559, EC 4.3.2.2). Catalysed by adenylosuccinate lyase: purB (J4862_01515).
Step 10: 1-(5'-Phosphoribosyl)-5-amino-4-imidazolecarboxamide <=> 1-(5'-Phosphoribosyl)-5-formamido-4-imidazolecarboxamide. 10-Formyltetrahydrofolate + 1-(5'-Phosphoribosyl)-5-amino-4-imidazolecarboxamide <=> Tetrahydrofolate + 1-(5'-Phosphoribosyl)-5-formamido-4-imidazolecarboxamide (R04560, EC 2.1.2.3). Catalysed by phosphoribosylaminoimidazolecarboxamide formyltransferase / IMP cyclohydrolase: purH (J4862_08070).
Step 11: 1-(5'-Phosphoribosyl)-5-formamido-4-imidazolecarboxamide <=> IMP. IMP + H2O <=> 1-(5'-Phosphoribosyl)-5-formamido-4-imidazolecarboxamide (R01127, EC 3.5.4.10). Catalysed by phosphoribosylaminoimidazolecarboxamide formyltransferase / IMP cyclohydrolase: purH.

[Reaction sequence 20 (genes listed for only part of it)]
Step 1: CO2 + D-Ribulose 1,5-bisphosphate <=> 3-Phospho-D-glycerate. Reaction R00024. No gene is listed for this step.
Step 2: 3-Phospho-D-glycerate <=> 3-Phospho-D-glyceroyl phosphate. Reaction R01512 (J4862_06580), as in step 7 of reaction sequence 2.
Step 3: 3-Phospho-D-glyceroyl phosphate <=> D-Glyceraldehyde 3-phosphate. Reaction R01061 (gap), as in step 6 of reaction sequence 2.
Step 4: D-Glyceraldehyde 3-phosphate <=> Glycerone phosphate. Reaction R01015 (J4862_03225), as in step 5 of reaction sequence 2.
Step 5: D-Glyceraldehyde 3-phosphate + Glycerone phosphate <=> D-Fructose 1,6-bisphosphate. Reaction R01068 (J4862_03790), as in step 4 of reaction sequence 2.
Step 6: D-Fructose 1,6-bisphosphate <=> D-Fructose 6-phosphate. D-Fructose 1,6-bisphosphate + H2O <=> D-Fructose 6-phosphate + Orthophosphate (R00762, EC 3.1.3.11). Catalysed by fructose-1,6-bisphosphatase III: J4862_05290.
Step 7: D-Fructose 6-phosphate + D-Glyceraldehyde 3-phosphate <=> D-Erythrose 4-phosphate + D-Xylulose 5-phosphate. Reaction R01067 (J4862_03265), as in step 8 of reaction sequence 18.
Step 8: D-Erythrose 4-phosphate + Glycerone phosphate <=> Sedoheptulose 1,7-bisphosphate. Sedoheptulose 1,7-bisphosphate <=> Glycerone phosphate + D-Erythrose 4-phosphate (R01829, EC 4.1.2.13). Catalysed by fructose-bisphosphate aldolase, class II: J4862_03790.
Step 9: From the product of step 7: D-Erythrose 4-phosphate + D-Fructose 6-phosphate <=> Sedoheptulose 7-phosphate + D-Glyceraldehyde 3-phosphate. Reaction R08575. No gene is listed for this step.
Step 10: From the product of step 8: Sedoheptulose 1,7-bisphosphate <=> Sedoheptulose 7-phosphate. Reaction R01845. No gene is listed for this step.
Step 11: Sedoheptulose 7-phosphate + D-Glyceraldehyde 3-phosphate <=> D-Ribose 5-phosphate + D-Xylulose 5-phosphate. Reaction R01641 (J4862_03265), as in step 6 of reaction sequence 18.
Step 12: D-Ribose 5-phosphate <=> D-Ribulose 5-phosphate. Reaction R01056 (rpiB), as in step 5 of reaction sequence 18.
Step 13: From the product of step 11: D-Xylulose 5-phosphate <=> D-Ribulose 5-phosphate. Reaction R01529 (J4862_08690), as in step 4 of reaction sequence 18.
Step 14: D-Ribulose 5-phosphate <=> D-Ribulose 1,5-bisphosphate. Reaction R01523. No gene is listed for this step.

[Reaction sequence 21 (genes listed for only part of it)]
Step 1: UDP-N-acetyl-alpha-D-glucosamine <=> UDP-3-O-(3-hydroxytetradecanoyl)-N-acetylglucosamine. (3R)-3-Hydroxytetradecanoyl-[acyl-carrier protein] + UDP-N-acetyl-alpha-D-glucosamine <=> Acyl-carrier protein + UDP-3-O-(3-hydroxytetradecanoyl)-N-acetylglucosamine (R04567, EC 2.3.1.129). Catalysed by UDP-N-acetylglucosamine acyltransferase: lpxA (J4862_01380).
Step 2: UDP-3-O-(3-hydroxytetradecanoyl)-N-acetylglucosamine <=> UDP-3-O-(3-hydroxytetradecanoyl)-D-glucosamine. UDP-3-O-(3-hydroxytetradecanoyl)-N-acetylglucosamine + H2O <=> UDP-3-O-(3-hydroxytetradecanoyl)-D-glucosamine + Acetate (R04587, EC 3.5.1.108). Catalysed by UDP-3-O-[3-hydroxymyristoyl] N-acetylglucosamine deacetylase / 3-hydroxyacyl-[acyl-carrier-protein] dehydratase: J4862_01385.
Step 3: UDP-3-O-(3-hydroxytetradecanoyl)-D-glucosamine <=> UDP-2,3-bis(3-hydroxytetradecanoyl)glucosamine. UDP-3-O-(3-hydroxytetradecanoyl)-D-glucosamine + (3R)-3-Hydroxytetradecanoyl-[acyl-carrier protein] <=> UDP-2,3-bis(3-hydroxytetradecanoyl)glucosamine + Acyl-carrier protein (R04550, EC 2.3.1.191). Catalysed by UDP-3-O-[3-hydroxymyristoyl] glucosamine N-acyltransferase: lpxD (J4862_01390).
Step 4: UDP-2,3-bis(3-hydroxytetradecanoyl)glucosamine <=> Lipid X. UDP-2,3-bis(3-hydroxytetradecanoyl)glucosamine + H2O <=> UMP + Lipid X (R04549, EC 3.6.1.54). Catalysed by UDP-2,3-diacylglucosamine hydrolase: J4862_07915.
Step 5: UDP-2,3-bis(3-hydroxytetradecanoyl)glucosamine + Lipid X <=> Lipid A disaccharide. UDP-2,3-bis(3-hydroxytetradecanoyl)glucosamine + Lipid X <=> UDP + Lipid A disaccharide (R04606, EC 2.4.1.182). Catalysed by lipid-A-disaccharide synthase: lpxB (J4862_08145).
Step 6: Lipid A disaccharide <=> 2,3,2'3'-Tetrakis(3-hydroxytetradecanoyl)-D-glucosaminyl-1,6-beta-D-glucosamine 1,4'-bisphosphate. ATP + Lipid A disaccharide <=> ADP + 2,3,2'3'-Tetrakis(3-hydroxytetradecanoyl)-D-glucosaminyl-1,6-beta-D-glucosamine 1,4'-bisphosphate (R04657, EC 2.7.1.130). Catalysed by tetraacyldisaccharide 4'-kinase: lpxK (J4862_06200).
Step 7: 2,3,2'3'-Tetrakis(3-hydroxytetradecanoyl)-D-glucosaminyl-1,6-beta-D-glucosamine 1,4'-bisphosphate <=> 3-Deoxy-D-manno-octulosonyl-lipid IV(A). 2,3,2'3'-Tetrakis(3-hydroxytetradecanoyl)-D-glucosaminyl-1,6-beta-D-glucosamine 1,4'-bisphosphate + CMP-3-deoxy-D-manno-octulosonate <=> 3-Deoxy-D-manno-octulosonyl-lipid IV(A) + CMP (R04658, EC 2.4.99.12). Catalysed by 3-deoxy-D-manno-octulosonic-acid transferase: J4862_04045.
Step 8: 3-Deoxy-D-manno-octulosonyl-lipid IV(A) <=> KDO2-lipid IVA. 3-Deoxy-D-manno-octulosonyl-lipid IV(A) + CMP-3-deoxy-D-manno-octulosonate <=> KDO2-lipid IVA + CMP (R05074, EC 2.4.99.13). Catalysed by 3-deoxy-D-manno-octulosonic-acid transferase: J4862_04045.
Step 9: KDO2-lipid IVA <=> Lauroyl-KDO2-lipid IV(A). Reaction R05146. No gene is listed for this step.
Step 10: Lauroyl-KDO2-lipid IV(A) <=> KDO2-lipid A. Reaction R05075. No gene is listed for this step.

[Reaction sequence 22 (genes listed for only part of it)]
Step 1: D-Glyceraldehyde 3-phosphate + Pyruvate <=> 1-Deoxy-D-xylulose 5-phosphate. Pyruvate + D-Glyceraldehyde 3-phosphate <=> 1-Deoxy-D-xylulose 5-phosphate + CO2 (R05636, EC 2.2.1.7). Catalysed by 1-deoxy-D-xylulose-5-phosphate synthase: J4862_05680.
Step 2: 1-Deoxy-D-xylulose 5-phosphate <=> 2-C-Methyl-D-erythritol 4-phosphate. 2-C-Methyl-D-erythritol 4-phosphate + NADP+ <=> 1-Deoxy-D-xylulose 5-phosphate + NADPH + H+ (R05688, EC 1.1.1.267). Catalysed by 1-deoxy-D-xylulose-5-phosphate reductoisomerase: J4862_01325.
Step 3: 2-C-Methyl-D-erythritol 4-phosphate <=> 4-(Cytidine 5'-diphospho)-2-C-methyl-D-erythritol. 2-C-Methyl-D-erythritol 4-phosphate + CTP <=> 4-(Cytidine 5'-diphospho)-2-C-methyl-D-erythritol + Diphosphate (R05633, EC 2.7.7.60). Catalysed by 2-C-methyl-D-erythritol 4-phosphate cytidylyltransferase: J4862_00265.
Step 4: 4-(Cytidine 5'-diphospho)-2-C-methyl-D-erythritol <=> 2-Phospho-4-(cytidine 5'-diphospho)-2-C-methyl-D-erythritol. 4-(Cytidine 5'-diphospho)-2-C-methyl-D-erythritol + ATP <=> 2-Phospho-4-(cytidine 5'-diphospho)-2-C-methyl-D-erythritol + ADP (R05634, EC 2.7.1.148). Catalysed by 4-diphosphocytidyl-2-C-methyl-D-erythritol kinase: ispE (J4862_07500).
Step 5: 2-Phospho-4-(cytidine 5'-diphospho)-2-C-methyl-D-erythritol <=> 2-C-Methyl-D-erythritol 2,4-cyclodiphosphate. 2-Phospho-4-(cytidine 5'-diphospho)-2-C-methyl-D-erythritol <=> 2-C-Methyl-D-erythritol 2,4-cyclodiphosphate + CMP (R05637, EC 4.6.1.12). Catalysed by 2-C-methyl-D-erythritol 2,4-cyclodiphosphate synthase: J4862_03005.
Step 6: 2-C-Methyl-D-erythritol 2,4-cyclodiphosphate <=> 1-Hydroxy-2-methyl-2-butenyl 4-diphosphate. 2-C-Methyl-D-erythritol 2,4-cyclodiphosphate + 2 Reduced ferredoxin <=> 1-Hydroxy-2-methyl-2-butenyl 4-diphosphate + H2O + 2 Oxidized ferredoxin (R08689, EC 1.17.7.1). Catalysed by (E)-4-hydroxy-3-methylbut-2-enyl-diphosphate synthase: ispG (J4862_03155). Alternatively: 1-Hydroxy-2-methyl-2-butenyl 4-diphosphate + H2O + Oxidized flavodoxin <=> 2-C-Methyl-D-erythritol 2,4-cyclodiphosphate + Reduced flavodoxin (R10859, EC 1.17.7.3). Catalysed by (E)-4-hydroxy-3-methylbut-2-enyl-diphosphate synthase: ispG.
Step 7: 1-Hydroxy-2-methyl-2-butenyl 4-diphosphate <=> Isopentenyl diphosphate. 1-Hydroxy-2-methyl-2-butenyl 4-diphosphate + 2 Reduced ferredoxin + 2 H+ <=> Isopentenyl diphosphate + 2 Oxidized ferredoxin + H2O (R05884, EC 1.17.7.4). Catalysed by 4-hydroxy-3-methylbut-2-en-1-yl diphosphate reductase: J4862_04415.
Step 8: Isopentenyl diphosphate <=> Dimethylallyl diphosphate. Reaction R01123. No gene is listed for this step.

[Reaction sequence 23 (genes listed for only part of it)]
Step 1: Malonyl-[acyl-carrier protein] <=> Malonyl-[acp] methyl ester. Reaction R09543. No gene is listed for this step.
Step 2: Malonyl-[acp] methyl ester <=> 3-Ketoglutaryl-[acp] methyl ester. Malonyl-[acp] methyl ester + Malonyl-[acyl-carrier protein] <=> 3-Ketoglutaryl-[acp] methyl ester + CO2 + Acyl-carrier protein (R10115, EC 2.3.1.179). Catalysed by 3-oxoacyl-[acyl-carrier-protein] synthase II: fabF.
Step 3: 3-Ketoglutaryl-[acp] methyl ester <=> 3-Hydroxyglutaryl-[acp] methyl ester. 3-Ketoglutaryl-[acp] methyl ester + NADPH + H+ <=> 3-Hydroxyglutaryl-[acp] methyl ester + NADP+ (R10116, EC 1.1.1.100). Catalysed by 3-oxoacyl-[acyl-carrier protein] reductase: fabG.
Step 4: 3-Hydroxyglutaryl-[acp] methyl ester <=> Enoylglutaryl-[acp] methyl ester. Reaction R10117. No gene is listed for this step.
Step 5: Enoylglutaryl-[acp] methyl ester <=> Glutaryl-[acp] methyl ester. Enoylglutaryl-[acp] methyl ester + NADPH + H+ <=> Glutaryl-[acp] methyl ester + NADP+ (R10118, EC 1.3.1.10). Catalysed by enoyl-[acyl-carrier protein] reductase I: J4862_03060.
Step 6: Glutaryl-[acp] methyl ester <=> 3-Ketopimeloyl-[acp] methyl ester. Glutaryl-[acp] methyl ester + Malonyl-[acyl-carrier protein] <=> 3-Ketopimeloyl-[acp] methyl ester + CO2 + Acyl-carrier protein (R10119, EC 2.3.1.179). Catalysed by 3-oxoacyl-[acyl-carrier-protein] synthase II: fabF.
Step 7: 3-Ketopimeloyl-[acp] methyl ester <=> 3-Hydroxypimeloyl-[acp] methyl ester. 3-Ketopimeloyl-[acp] methyl ester + NADPH + H+ <=> 3-Hydroxypimeloyl-[acp] methyl ester + NADP+ (R10120, EC 1.1.1.100). Catalysed by 3-oxoacyl-[acyl-carrier protein] reductase: fabG.
Step 8: 3-Hydroxypimeloyl-[acp] methyl ester <=> Enoylpimeloyl-[acp] methyl ester. Reaction R10121. No gene is listed for this step.
Step 9: Enoylpimeloyl-[acp] methyl ester <=> Pimeloyl-[acyl-carrier protein] methyl ester. Enoylpimeloyl-[acp] methyl ester + NADPH + H+ <=> Pimeloyl-[acyl-carrier protein] methyl ester + NADP+ (R10122, EC 1.3.1.10). Catalysed by enoyl-[acyl-carrier protein] reductase I: J4862_03060.
Step 10: Pimeloyl-[acyl-carrier protein] methyl ester <=> Pimeloyl-[acyl-carrier protein]. Pimeloyl-[acyl-carrier protein] methyl ester + H2O <=> Pimeloyl-[acyl-carrier protein] + Methanol (R09725, EC 3.1.1.85). Catalysed by pimeloyl-[acyl-carrier protein] methyl ester esterase: J4862_06735.

[Reaction sequence 24 (genes listed for only part of it)]
Step 1: L-Aspartate <=> 4-Phospho-L-aspartate. ATP + L-Aspartate <=> ADP + 4-Phospho-L-aspartate (R00480, EC 2.7.2.4). Catalysed by aspartate kinase: J4862_04090.
Step 2: 4-Phospho-L-aspartate <=> L-Aspartate 4-semialdehyde. L-Aspartate 4-semialdehyde + Orthophosphate + NADP+ <=> 4-Phospho-L-aspartate + NADPH + H+ (R02291, EC 1.2.1.11). Catalysed by aspartate-semialdehyde dehydrogenase: J4862_08780.
Step 3: L-Aspartate 4-semialdehyde <=> (2S,4S)-4-Hydroxy-2,3,4,5-tetrahydrodipicolinate. L-Aspartate 4-semialdehyde + Pyruvate <=> (2S,4S)-4-Hydroxy-2,3,4,5-tetrahydrodipicolinate + H2O (R10147, EC 4.3.3.7). Catalysed by 4-hydroxy-tetrahydrodipicolinate synthase: J4862_02270.
Step 4: (2S,4S)-4-Hydroxy-2,3,4,5-tetrahydrodipicolinate <=> 2,3,4,5-Tetrahydrodipicolinate. 2,3,4,5-Tetrahydrodipicolinate + NAD+ + H2O <=> (2S,4S)-4-Hydroxy-2,3,4,5-tetrahydrodipicolinate + NADH + H+ (R04198, EC 1.17.1.8). Catalysed by 4-hydroxy-tetrahydrodipicolinate reductase: J4862_02820. Alternatively: 2,3,4,5-Tetrahydrodipicolinate + NADP+ + H2O <=> (2S,4S)-4-Hydroxy-2,3,4,5-tetrahydrodipicolinate + NADPH + H+ (R04199, EC 1.17.1.8). Catalysed by 4-hydroxy-tetrahydrodipicolinate reductase: J4862_02820.
Step 5: 2,3,4,5-Tetrahydrodipicolinate <=> L-2-Amino-6-oxoheptanedioate. L-2-Amino-6-oxoheptanedioate <=> 2,3,4,5-Tetrahydrodipicolinate + H2O (R04336). Non-enzymatic.
Step 6: L-2-Amino-6-oxoheptanedioate <=> meso-2,6-Diaminoheptanedioate. meso-2,6-Diaminoheptanedioate + NADP+ + H2O <=> L-2-Amino-6-oxoheptanedioate + Ammonia + NADPH + H+ (R02755, EC 1.4.1.16). Catalysed by diaminopimelate dehydrogenase: J4862_06610.
Step 7: meso-2,6-Diaminoheptanedioate <=> L-Lysine. Reaction R00451. No gene is listed for this step.

[Reaction sequence 25 (genes listed for only part of it)]
Step 1: L-Glutamate <=> L-Glutamyl-tRNA(Glu). tRNA(Glu) + L-Glutamate + ATP <=> L-Glutamyl-tRNA(Glu) + Diphosphate + AMP (R05578, EC 6.1.1.17). Catalysed by glutamyl-tRNA synthetase: J4862_04040.
Step 2: L-Glutamyl-tRNA(Glu) <=> (S)-4-Amino-5-oxopentanoate. Reaction R04109. No gene is listed for this step.
Step 3: (S)-4-Amino-5-oxopentanoate <=> 5-Aminolevulinate. 5-Aminolevulinate <=> (S)-4-Amino-5-oxopentanoate (R02272, EC 5.4.3.8). Catalysed by glutamate-1-semialdehyde 2,1-aminomutase: hemL (J4862_00960).
Step 4: 5-Aminolevulinate <=> Porphobilinogen. 2 5-Aminolevulinate <=> Porphobilinogen + 2 H2O (R00036, EC 4.2.1.24). Catalysed by porphobilinogen synthase: hemB (J4862_07265).
Step 5: Porphobilinogen <=> Hydroxymethylbilane. 4 Porphobilinogen + H2O <=> Hydroxymethylbilane + 4 Ammonia (R00084, EC 2.5.1.61). Catalysed by hydroxymethylbilane synthase: hemC (J4862_04675).
Step 6: Hydroxymethylbilane <=> Uroporphyrinogen III. Hydroxymethylbilane <=> Uroporphyrinogen III + H2O (R03165, EC 4.2.1.75). Catalysed by uroporphyrinogen-III synthase: J4862_06905; uroporphyrinogen III methyltransferase / synthase: cobA (J4862_04670).
Step 7: Uroporphyrinogen III <=> Coproporphyrinogen III. Reaction R03197. No gene is listed for this step.
Step 8: Coproporphyrinogen III <=> Protoporphyrinogen IX. Reaction R03220 or R06895. No gene is listed for this step.
Step 9: Protoporphyrinogen IX <=> Protoporphyrin. Protoporphyrinogen IX + 3 Oxygen <=> Protoporphyrin + 3 Hydrogen peroxide (R03222, EC 1.3.3.4). Catalysed by protoporphyrinogen/coproporphyrinogen III oxidase: hemG (J4862_03990).
Step 10: Protoporphyrin <=> Heme. Reaction R00310. No gene is listed for this step.

[Reaction sequence 26 (genes listed for only part of it)]
Step 1: 2-Oxoglutarate + Enzyme N6-(lipoyl)lysine => [Dihydrolipoyllysine-residue succinyltransferase] S-succinyldihydrolipoyllysine. Reaction R00621 then R03316 or R01700. No gene is listed for this step.
Step 2: [Dihydrolipoyllysine-residue succinyltransferase] S-succinyldihydrolipoyllysine => Succinyl-CoA + Enzyme N6-(dihydrolipoyl)lysine. Succinyl-CoA + Enzyme N6-(dihydrolipoyl)lysine <=> CoA + [Dihydrolipoyllysine-residue succinyltransferase] S-succinyldihydrolipoyllysine (R02570, EC 2.3.1.61). Catalysed by 2-oxoglutarate dehydrogenase E2 component (dihydrolipoamide succinyltransferase): J4862_04185.
Step 3: Enzyme N6-(dihydrolipoyl)lysine <=> Enzyme N6-(lipoyl)lysine. Reaction R07618 (lpdA), as in step 4 of reaction sequence 12.
- Alternative to steps 1-2: 2-Oxoglutarate <=> Succinyl-CoA. 2 Reduced ferredoxin + Succinyl-CoA + CO2 + 2 H+ <=> 2 Oxidized ferredoxin + 2-Oxoglutarate + CoA (R01197, EC 1.2.7.11, 1.2.7.3). Catalysed by 2-oxoglutarate/2-oxoacid ferredoxin oxidoreductase subunit alpha: J4862_02745; 2-oxoglutarate/2-oxoacid ferredoxin oxidoreductase subunit beta: J4862_02750.
Step 4: Succinyl-CoA <=> Succinate. Reaction R00405 or R00432 or R00727 or R10343. No gene is listed for this step.
Step 5: Succinate <=> Fumarate. Quinone + Succinate <=> Hydroquinone + Fumarate (R02164, EC 1.3.5.1). Catalysed by succinate dehydrogenase flavoprotein subunit: J4862_01220; succinate dehydrogenase iron-sulfur subunit: J4862_01225; succinate dehydrogenase cytochrome b subunit: J4862_01215.
Step 6: Fumarate <=> (S)-Malate. (S)-Malate <=> Fumarate + H2O (R01082, EC 4.2.1.2). Catalysed by fumarate hydratase, class II: fumC (J4862_04465).
Step 7: (S)-Malate <=> Oxaloacetate. (S)-Malate + NAD+ <=> Oxaloacetate + NADH + H+ (R00342, EC 1.1.1.37). Catalysed by malate dehydrogenase: J4862_03170.

[Reaction sequence 27 (genes listed for only part of it)]
Step 1: IMP <=> Xanthosine 5'-phosphate. IMP + NAD+ + H2O <=> Xanthosine 5'-phosphate + NADH + H+ (R01130, EC 1.1.1.205). Catalysed by IMP dehydrogenase: J4862_00765.
Step 2: Xanthosine 5'-phosphate <=> GMP. ATP + Xanthosine 5'-phosphate + Ammonia <=> AMP + Diphosphate + GMP (R01230, EC 6.3.5.2). Catalysed by GMP synthase (glutamine-hydrolysing): guaA (J4862_01725). Alternatively: ATP + Xanthosine 5'-phosphate + L-Glutamine + H2O <=> AMP + Diphosphate + GMP + L-Glutamate (R01231, EC 6.3.5.2). Catalysed by GMP synthase (glutamine-hydrolysing): guaA.
Step 3: GMP <=> GDP. ATP + GMP <=> ADP + GDP (R00332, EC 2.7.4.8). Catalysed by guanylate kinase: gmk (J4862_06845).
Step 4: GDP <=> GTP. Reaction R00330. No gene is listed for this step.

[Reaction sequence 28 (genes listed for only part of it)]
Step 1: L-Valine <=> 3-Methyl-2-oxobutanoic acid. L-Valine + 2-Oxoglutarate <=> 3-Methyl-2-oxobutanoic acid + L-Glutamate (R01214, EC 2.6.1.42). Catalysed by branched-chain amino acid aminotransferase: J4862_03605.
Step 2: 3-Methyl-2-oxobutanoic acid <=> 2-Dehydropantoate. 5,10-Methylenetetrahydrofolate + 3-Methyl-2-oxobutanoic acid + H2O <=> Tetrahydrofolate + 2-Dehydropantoate (R01226, EC 2.1.2.11). Catalysed by 3-methyl-2-oxobutanoate hydroxymethyltransferase: panB (J4862_01720).
Step 3: 2-Dehydropantoate <=> (R)-Pantoate. Reaction R02472. No gene is listed for this step.
Step 4: New starting compound: L-Aspartate <=> beta-Alanine. L-Aspartate <=> beta-Alanine + CO2 (R00489, EC 4.1.1.11). Catalysed by aspartate 1-decarboxylase: J4862_04550.
Step 5: (R)-Pantoate + beta-Alanine <=> Pantothenate. ATP + (R)-Pantoate + beta-Alanine <=> AMP + Diphosphate + Pantothenate (R02473, EC 6.3.2.1). Catalysed by pantoate--beta-alanine ligase: J4862_08785.

[Reaction sequence 29 (genes listed for only part of it)]
Step 1: D-Erythrose 4-phosphate <=> 4-Phospho-D-erythronate. Reaction R01825. No gene is listed for this step.
Step 2: 4-Phospho-D-erythronate <=> 2-Oxo-3-hydroxy-4-phosphobutanoate. 4-Phospho-D-erythronate + NAD+ <=> 2-Oxo-3-hydroxy-4-phosphobutanoate + NADH + H+ (R04210, EC 1.1.1.290). Catalysed by erythronate-4-phosphate dehydrogenase: J4862_00210.
Step 3: 2-Oxo-3-hydroxy-4-phosphobutanoate <=> O-Phospho-4-hydroxy-L-threonine. O-Phospho-4-hydroxy-L-threonine + 2-Oxoglutarate <=> 2-Oxo-3-hydroxy-4-phosphobutanoate + L-Glutamate (R05085, EC 2.6.1.52). Catalysed by phosphoserine aminotransferase: serC (J4862_08310).
Step 4: O-Phospho-4-hydroxy-L-threonine <=> 2-Amino-3-oxo-4-phosphonooxybutyrate. Reaction R05681. No gene is listed for this step.
Step 5: 2-Amino-3-oxo-4-phosphonooxybutyrate <=> 3-Amino-2-oxopropyl phosphate. Reaction R07406. No gene is listed for this step.
Step 6: 3-Amino-2-oxopropyl phosphate <=> Pyridoxine phosphate. 3-Amino-2-oxopropyl phosphate + 1-Deoxy-D-xylulose 5-phosphate <=> Pyridoxine phosphate + Orthophosphate + 2 H2O (R05838, EC 2.6.99.2). Catalysed by pyridoxine 5-phosphate synthase: J4862_08205.
Step 7: Pyridoxine phosphate <=> Pyridoxal phosphate. Pyridoxine phosphate + Oxygen <=> Hydrogen peroxide + Pyridoxal phosphate (R00278, EC 1.4.3.5). Catalysed by pyridoxamine 5'-phosphate oxidase: pdxH (J4862_01240).

[Reaction sequence 30]
Step 1: Dimethylallyl diphosphate + Isopentenyl diphosphate <=> Geranyl diphosphate. Dimethylallyl diphosphate + Isopentenyl diphosphate <=> Diphosphate + Geranyl diphosphate (R01658, EC 2.5.1.1). Catalysed by geranylgeranyl diphosphate synthase, type II: J4862_01085.
Step 2: Geranyl diphosphate + Isopentenyl diphosphate <=> trans,trans-Farnesyl diphosphate. Geranyl diphosphate + Isopentenyl diphosphate <=> Diphosphate + trans,trans-Farnesyl diphosphate (R02003, EC 2.5.1.10). Catalysed by geranylgeranyl diphosphate synthase, type II: J4862_01085.
Step 3: trans,trans-Farnesyl diphosphate + Isopentenyl diphosphate <=> Geranylgeranyl diphosphate. trans,trans-Farnesyl diphosphate + Isopentenyl diphosphate <=> Diphosphate + Geranylgeranyl diphosphate (R02061, EC 2.5.1.29). Catalysed by geranylgeranyl diphosphate synthase, type II: J4862_01085.

[Reaction sequence 31 (genes listed for only part of it)]
Step 1: IMP <=> N6-(1,2-Dicarboxyethyl)-AMP. GTP + IMP + L-Aspartate <=> GDP + Orthophosphate + N6-(1,2-Dicarboxyethyl)-AMP (R01135, EC 6.3.4.4). Catalysed by adenylosuccinate synthase: J4862_03325.
Step 2: N6-(1,2-Dicarboxyethyl)-AMP <=> AMP. N6-(1,2-Dicarboxyethyl)-AMP <=> Fumarate + AMP (R01083, EC 4.3.2.2). Catalysed by adenylosuccinate lyase: purB.
Step 3: AMP <=> ADP. ATP + AMP <=> 2 ADP (R00127, EC 2.7.4.3). Catalysed by adenylate kinase: J4862_07315.
Step 4: ADP <=> ATP. Reaction R00331. No gene is listed for this step.

[Reaction sequence 32 (genes listed for only part of it)]
Step 1: UMP <=> UDP. ATP + UMP <=> ADP + UDP (R00158, EC 2.7.4.22). Catalysed by uridylate kinase: J4862_02560.
Step 2: UDP <=> UTP. Reaction R00156. No gene is listed for this step.
Step 3: UTP <=> CTP. ATP + UTP + Ammonia <=> ADP + Orthophosphate + CTP (R00571, EC 6.3.4.2). Catalysed by CTP synthase: J4862_01265. Alternatively: ATP + UTP + L-Glutamine + H2O <=> ADP + Orthophosphate + CTP + L-Glutamate (R00573, EC 6.3.4.2). Catalysed by CTP synthase: J4862_01265.
Step 4: CTP <=> CDP. Reaction R00570. No gene is listed for this step.

[Reaction sequence 33]
Step 1: D-Galactose <=> alpha-D-Galactose (R10619, EC 5.1.3.3). Catalysed by aldose 1-epimerase: J4862_04000.
Step 2: alpha-D-Galactose <=> alpha-D-Galactose 1-phosphate. ATP + alpha-D-Galactose <=> ADP + alpha-D-Galactose 1-phosphate (R01092, EC 2.7.1.6). Catalysed by galactokinase: galK (J4862_04010).

The pathway described above: Metabolic pathways - Porphyromonas sp. oral taxon 275
KEGG pathway porp01100
